Pathway: Biosynthesis of cofactors - Methylocapsa polymorpha (part 2 of 2)
KEGG pathway mpol01240
Organism: Methylocapsa polymorpha (Prokaryotes > Bacteria > Alphaproteobacteria > Methylocapsa)
Projected from a reference pathway through KEGG orthologs, so not all of it need apply to this organism.

Riboflavin biosynthesis, plants and bacteria, GTP => riboflavin/FMN/FAD (module M00125, partly present):
8) Riboflavin => FMN. ATP + Riboflavin <=> ADP + FMN (R00549, EC 2.7.1.26). Catalysed by riboflavin kinase / FMN adenylyltransferase: RZS28_17905.
9) FMN => FAD. ATP + FMN <=> Diphosphate + FAD (R00161, EC 2.7.7.2). Catalysed by riboflavin kinase / FMN adenylyltransferase: RZS28_17905.

Pimeloyl-ACP biosynthesis, BioC-BioH pathway, malonyl-ACP => pimeloyl-ACP (module M00572, partly present):
1) Malonyl-[acyl-carrier protein] => Malonyl-[acp] methyl ester. Reaction R09543. No gene is listed for this step.
2) Malonyl-[acp] methyl ester => 3-Ketoglutaryl-[acp] methyl ester. Malonyl-[acp] methyl ester + Malonyl-[acyl-carrier protein] <=> 3-Ketoglutaryl-[acp] methyl ester + CO2 + Acyl-carrier protein (R10115, EC 2.3.1.179, 2.3.1.41). Catalysed by 3-oxoacyl-[acyl-carrier-protein] synthase I: fabB (RZS28_10065); 3-oxoacyl-[acyl-carrier-protein] synthase II: fabF (RZS28_00950).
3) 3-Ketoglutaryl-[acp] methyl ester => 3-Hydroxyglutaryl-[acp] methyl ester. 3-Ketoglutaryl-[acp] methyl ester + NADPH + H+ <=> 3-Hydroxyglutaryl-[acp] methyl ester + NADP+ (R10116, EC 1.1.1.100). Catalysed by 3-oxoacyl-[acyl-carrier protein] reductase: fabG (RZS28_00960), RZS28_05550.
4) 3-Hydroxyglutaryl-[acp] methyl ester => Enoylglutaryl-[acp] methyl ester. 3-Hydroxyglutaryl-[acp] methyl ester <=> Enoylglutaryl-[acp] methyl ester + H2O (R10117, EC 4.2.1.59). Catalysed by 3-hydroxyacyl-[acyl-carrier-protein] dehydratase: fabZ (RZS28_05390).
5) Enoylglutaryl-[acp] methyl ester => Glutaryl-[acp] methyl ester. Enoylglutaryl-[acp] methyl ester + NADPH + H+ <=> Glutaryl-[acp] methyl ester + NADP+ (R10118, EC 1.3.1.10). Catalysed by enoyl-[acyl-carrier protein] reductase I: fabI (RZS28_10070), fabI (RZS28_14960).
6) Glutaryl-[acp] methyl ester => 3-Ketopimeloyl-[acp] methyl ester. Glutaryl-[acp] methyl ester + Malonyl-[acyl-carrier protein] <=> 3-Ketopimeloyl-[acp] methyl ester + CO2 + Acyl-carrier protein (R10119, EC 2.3.1.179, 2.3.1.41). Catalysed by 3-oxoacyl-[acyl-carrier-protein] synthase I: fabB; 3-oxoacyl-[acyl-carrier-protein] synthase II: fabF.
7) 3-Ketopimeloyl-[acp] methyl ester => 3-Hydroxypimeloyl-[acp] methyl ester. 3-Ketopimeloyl-[acp] methyl ester + NADPH + H+ <=> 3-Hydroxypimeloyl-[acp] methyl ester + NADP+ (R10120, EC 1.1.1.100). Catalysed by 3-oxoacyl-[acyl-carrier protein] reductase: fabG, RZS28_05550.
8) 3-Hydroxypimeloyl-[acp] methyl ester => Enoylpimeloyl-[acp] methyl ester. 3-Hydroxypimeloyl-[acp] methyl ester <=> Enoylpimeloyl-[acp] methyl ester + H2O (R10121, EC 4.2.1.59). Catalysed by 3-hydroxyacyl-[acyl-carrier-protein] dehydratase: fabZ.
9) Enoylpimeloyl-[acp] methyl ester => Pimeloyl-[acyl-carrier protein] methyl ester. Enoylpimeloyl-[acp] methyl ester + NADPH + H+ <=> Pimeloyl-[acyl-carrier protein] methyl ester + NADP+ (R10122, EC 1.3.1.10). Catalysed by enoyl-[acyl-carrier protein] reductase I: fabI.
10) Pimeloyl-[acyl-carrier protein] methyl ester => Pimeloyl-[acyl-carrier protein]. Reaction R09725. No gene is listed for this step.

De novo pyrimidine biosynthesis, glutamine (+ PRPP) => UMP (module M00051, partly present):
1) L-Glutamine => Carbamoyl phosphate. 2 ATP + L-Glutamine + HCO3- + H2O <=> 2 ADP + Orthophosphate + L-Glutamate + Carbamoyl phosphate (R00575, EC 6.3.5.5). Catalysed by carbamoyl-phosphate synthase large subunit: carB (RZS28_04080); carbamoyl-phosphate synthase small subunit: carA (RZS28_13635).
2) Carbamoyl phosphate => N-Carbamoyl-L-aspartate. Carbamoyl phosphate + L-Aspartate <=> Orthophosphate + N-Carbamoyl-L-aspartate (R01397, EC 2.1.3.2). Catalysed by aspartate carbamoyltransferase catalytic subunit: RZS28_05325.
3) N-Carbamoyl-L-aspartate => (S)-Dihydroorotate. (S)-Dihydroorotate + H2O <=> N-Carbamoyl-L-aspartate (R01993, EC 3.5.2.3). Catalysed by dihydroorotase: RZS28_01590.
4) (S)-Dihydroorotate => Orotate. (S)-Dihydroorotate + Quinone <=> Orotate + Hydroquinone (R01868, EC 1.3.5.2). Catalysed by dihydroorotate dehydrogenase: RZS28_13450.
5) Orotate + 5-Phospho-alpha-D-ribose 1-diphosphate => Orotidine 5'-phosphate. Orotidine 5'-phosphate + Diphosphate <=> Orotate + 5-Phospho-alpha-D-ribose 1-diphosphate (R01870, EC 2.4.2.10). Catalysed by orotate phosphoribosyltransferase: RZS28_05800.
6) Orotidine 5'-phosphate => UMP. Orotidine 5'-phosphate <=> UMP + CO2 (R00965, EC 4.1.1.23). Catalysed by orotidine-5'-phosphate decarboxylase: pyrF (RZS28_10100).

Thiamine biosynthesis, prokaryotes, AIR (+ DXP/glycine) => TMP/TPP (module M00895, partly present):
1) Sulfur-carrier protein => Adenylyl-[sulfur-carrier protein]. Reaction R07459. No gene is listed for this step.
2) Adenylyl-[sulfur-carrier protein] => Thiocarboxy-[sulfur-carrier protein]. Reaction R07461. No gene is listed for this step.
3) New starting compound: Glycine => Iminoglycine. Glycine + Oxygen <=> Iminoglycine + Hydrogen peroxide (R07463, EC 1.4.3.19). Catalysed by glycine oxidase: thiO (RZS28_03355).
4) 1-Deoxy-D-xylulose 5-phosphate + Iminoglycine + Thiocarboxy-[sulfur-carrier protein] => 2-[(2R,5Z)-2-Carboxy-4-methylthiazol-5(2H)-ylidene]ethyl phosphate. 1-Deoxy-D-xylulose 5-phosphate + Iminoglycine + Thiocarboxy-[sulfur-carrier protein] <=> 2-[(2R,5Z)-2-Carboxy-4-methylthiazol-5(2H)-ylidene]ethyl phosphate + Sulfur-carrier protein + 2 H2O (R10247, EC 2.8.1.10). Catalysed by thiazole synthase: RZS28_03365.
5) 2-[(2R,5Z)-2-Carboxy-4-methylthiazol-5(2H)-ylidene]ethyl phosphate => 2-(2-Carboxy-4-methylthiazol-5-yl)ethyl phosphate. Reaction R09977. No gene is listed for this step.
6) New starting compound: Aminoimidazole ribotide => 4-Amino-2-methyl-5-(phosphooxymethyl)pyrimidine. Aminoimidazole ribotide + S-Adenosyl-L-methionine <=> 4-Amino-2-methyl-5-(phosphooxymethyl)pyrimidine + 5'-Deoxyadenosine + L-Methionine + Formate + CO (R03472, EC 4.1.99.17). Catalysed by phosphomethylpyrimidine synthase: thiC (RZS28_02975).
7) 4-Amino-2-methyl-5-(phosphooxymethyl)pyrimidine => 4-Amino-5-hydroxymethyl-2-methylpyrimidine diphosphate. ATP + 4-Amino-2-methyl-5-(phosphooxymethyl)pyrimidine <=> ADP + 4-Amino-5-hydroxymethyl-2-methylpyrimidine diphosphate (R04509, EC 2.7.4.7). Catalysed by hydroxymethylpyrimidine/phosphomethylpyrimidine kinase: thiD (RZS28_06020).
8) 4-Amino-5-hydroxymethyl-2-methylpyrimidine diphosphate + 2-(2-Carboxy-4-methylthiazol-5-yl)ethyl phosphate => Thiamin monophosphate. 4-Amino-5-hydroxymethyl-2-methylpyrimidine diphosphate + 2-(2-Carboxy-4-methylthiazol-5-yl)ethyl phosphate <=> Thiamin monophosphate + Diphosphate + CO2 (R10712, EC 2.5.1.3). Catalysed by thiamine-phosphate pyrophosphorylase: RZS28_00215, RZS28_03370.
9) Thiamin monophosphate => Thiamin diphosphate. ATP + Thiamin monophosphate <=> ADP + Thiamin diphosphate (R00617, EC 2.7.4.16). Catalysed by thiamine-monophosphate kinase: thiL (RZS28_17010).

Ubiquinone biosynthesis, prokaryotes, chorismate (+ polyprenyl-PP) => ubiquinol (module M00117, partly present):
1) Chorismate <=> 4-Hydroxybenzoate. Reaction R01302. No gene is listed for this step.
2) 4-Hydroxybenzoate + all-trans-Polyprenyl diphosphate => 4-Hydroxy-3-polyprenylbenzoate. all-trans-Polyprenyl diphosphate + 4-Hydroxybenzoate <=> 4-Hydroxy-3-polyprenylbenzoate + Diphosphate (R05000, EC 2.5.1.39). Catalysed by 4-hydroxybenzoate polyprenyltransferase: ubiA (RZS28_09570).
3) 4-Hydroxy-3-polyprenylbenzoate => 2-Polyprenylphenol. Reaction R04985. No gene is listed for this step.
4) 2-Polyprenylphenol => 2-Polyprenyl-6-hydroxyphenol. Reaction R08768. No gene is listed for this step.
5) 2-Polyprenyl-6-hydroxyphenol => 2-Polyprenyl-6-methoxyphenol. 2-Polyprenyl-6-hydroxyphenol + S-Adenosyl-L-methionine <=> 2-Polyprenyl-6-methoxyphenol + S-Adenosyl-L-homocysteine (R08769, EC 2.1.1.222). Catalysed by 2-polyprenyl-6-hydroxyphenyl methylase / 3-demethylubiquinone-9 3-methyltransferase: ubiG (RZS28_11680).
6) 2-Polyprenyl-6-methoxyphenol => 2-Methoxy-6-all-trans-polyprenyl-1,4-benzoquinol. 2-Polyprenyl-6-methoxyphenol + Oxygen <=> 2-Methoxy-6-all-trans-polyprenyl-1,4-benzoquinol + H2O (R12658, EC 1.14.13.-). Catalysed by 2-octaprenyl-6-methoxyphenol hydroxylase: RZS28_05470.
7) 2-Methoxy-6-all-trans-polyprenyl-1,4-benzoquinol => 5-Methoxy-2-methyl-3-(all-trans-polyprenyl)benzene-1,4-diol. S-Adenosyl-L-methionine + 2-Methoxy-6-all-trans-polyprenyl-1,4-benzoquinol <=> S-Adenosyl-L-homocysteine + 5-Methoxy-2-methyl-3-(all-trans-polyprenyl)benzene-1,4-diol (R09737, EC 2.1.1.201). Catalysed by demethylmenaquinone methyltransferase / 2-methoxy-6-polyprenyl-1,4-benzoquinol methylase: ubiE (RZS28_13970).
8) 5-Methoxy-2-methyl-3-(all-trans-polyprenyl)benzene-1,4-diol => 3-Demethylubiquinol. Reaction R12067. No gene is listed for this step.
9) 3-Demethylubiquinol => Ubiquinol. S-Adenosyl-L-methionine + 3-Demethylubiquinol <=> S-Adenosyl-L-homocysteine + Ubiquinol (R12657, EC 2.1.1.64). Catalysed by 2-polyprenyl-6-hydroxyphenyl methylase / 3-demethylubiquinone-9 3-methyltransferase: ubiG.

Pyridoxal phosphate biosynthesis, erythrose-4P => pyridoxal-P (module M00124, partly present):
1) D-Erythrose 4-phosphate <=> 4-Phospho-D-erythronate. Reaction R01825. No gene is listed for this step.
2) 4-Phospho-D-erythronate <=> 2-Oxo-3-hydroxy-4-phosphobutanoate. Reaction R04210. No gene is listed for this step.
3) 2-Oxo-3-hydroxy-4-phosphobutanoate <=> O-Phospho-4-hydroxy-L-threonine. O-Phospho-4-hydroxy-L-threonine + 2-Oxoglutarate <=> 2-Oxo-3-hydroxy-4-phosphobutanoate + L-Glutamate (R05085, EC 2.6.1.52). Catalysed by phosphoserine aminotransferase: RZS28_12185, serC (RZS28_14205).
4) O-Phospho-4-hydroxy-L-threonine => 2-Amino-3-oxo-4-phosphonooxybutyrate. O-Phospho-4-hydroxy-L-threonine + NAD+ <=> 2-Amino-3-oxo-4-phosphonooxybutyrate + NADH + H+ (R05681, EC 1.1.1.262). Catalysed by 4-hydroxythreonine-4-phosphate dehydrogenase: pdxA (RZS28_10150).
5) 2-Amino-3-oxo-4-phosphonooxybutyrate => 3-Amino-2-oxopropyl phosphate. 2-Amino-3-oxo-4-phosphonooxybutyrate <=> 3-Amino-2-oxopropyl phosphate + CO2 (R07406, EC 1.1.1.262). Catalysed by 4-hydroxythreonine-4-phosphate dehydrogenase: pdxA.
6) 3-Amino-2-oxopropyl phosphate => Pyridoxine phosphate. 3-Amino-2-oxopropyl phosphate + 1-Deoxy-D-xylulose 5-phosphate <=> Pyridoxine phosphate + Orthophosphate + 2 H2O (R05838, EC 2.6.99.2). Catalysed by pyridoxine 5-phosphate synthase: RZS28_15000.
7) Pyridoxine phosphate => Pyridoxal phosphate. Pyridoxine phosphate + Oxygen <=> Hydrogen peroxide + Pyridoxal phosphate (R00278, EC 1.4.3.5). Catalysed by pyridoxamine 5'-phosphate oxidase: pdxH (RZS28_01525).

Pantothenate biosynthesis, valine/L-aspartate => pantothenate (module M00119, partly present):
1) L-Valine <=> 3-Methyl-2-oxobutanoic acid. L-Valine + 2-Oxoglutarate <=> 3-Methyl-2-oxobutanoic acid + L-Glutamate (R01214, EC 2.6.1.42). Catalysed by branched-chain amino acid aminotransferase: RZS28_06695, RZS28_14070.
2) 3-Methyl-2-oxobutanoic acid => 2-Dehydropantoate. 5,10-Methylenetetrahydrofolate + 3-Methyl-2-oxobutanoic acid + H2O <=> Tetrahydrofolate + 2-Dehydropantoate (R01226, EC 2.1.2.11). Catalysed by 3-methyl-2-oxobutanoate hydroxymethyltransferase: panB (RZS28_13625).
3) 2-Dehydropantoate => (R)-Pantoate. Reaction R02472. No gene is listed for this step.
4) New starting compound: L-Aspartate => beta-Alanine. L-Aspartate <=> beta-Alanine + CO2 (R00489, EC 4.1.1.11). Catalysed by aspartate 1-decarboxylase: RZS28_14810.
5) (R)-Pantoate + beta-Alanine => Pantothenate. ATP + (R)-Pantoate + beta-Alanine <=> AMP + Diphosphate + Pantothenate (R02473, EC 6.3.2.1). Catalysed by pantoate--beta-alanine ligase: panC (RZS28_12810).

Further reactions:
- Demethylmenaquinol => Menaquinol. Demethylmenaquinol + S-Adenosyl-L-methionine <=> Menaquinol + S-Adenosyl-L-homocysteine (R09736, EC 2.1.1.163). Catalysed by demethylmenaquinone methyltransferase / 2-methoxy-6-polyprenyl-1,4-benzoquinol methylase: ubiE.
- Coproporphyrin III => Fe-coproporphyrin III. Fe-coproporphyrin III + 2 H+ <=> Coproporphyrin III + Fe2+ (R11329, EC 4.99.1.9). Catalysed by protoporphyrin/coproporphyrin ferrochelatase: hemH.
- Glycine => 5-Aminolevulinate. Succinyl-CoA + Glycine <=> 5-Aminolevulinate + CoA + CO2 (R00830, EC 2.3.1.37). Catalysed by 5-aminolevulinate synthase: hemA (RZS28_01965).
- Sirohydrochlorin => Siroheme. Siroheme + 2 H+ <=> Fe2+ + Sirohydrochlorin (R02864, EC 4.99.1.4). Catalysed by uroporphyrin-III C-methyltransferase / precorrin-2 dehydrogenase / sirohydrochlorin ferrochelatase: cysG.
- 6-(Hydroxymethyl)-7,8-dihydropterin => Dihydropteroate. 6-(Hydroxymethyl)-7,8-dihydropterin + 4-Aminobenzoate <=> Dihydropteroate + H2O (R03066, EC 2.5.1.15). Catalysed by dihydropteroate synthase: folP (RZS28_13875).
- 6-Hydroxymethyl-7,8-dihydropterin diphosphate => Dihydropteroate. 6-Hydroxymethyl-7,8-dihydropterin diphosphate + 4-Aminobenzoate <=> Diphosphate + Dihydropteroate (R03067, EC 2.5.1.15). Catalysed by dihydropteroate synthase: folP.
- Dihydropteroate => Dihydrofolate. ATP + Dihydropteroate + L-Glutamate <=> ADP + Orthophosphate + Dihydrofolate (R02237, EC 6.3.2.12, 6.3.2.17). Catalysed by dihydrofolate synthase / folylpolyglutamate synthase: RZS28_03320.
- Dihydrofolate <=> Tetrahydrofolate. Tetrahydrofolate + NAD+ <=> Dihydrofolate + NADH + H+ (R00936, EC 1.5.1.3). Catalysed by dihydrofolate reductase: RZS28_18305.
- Dihydrofolate <=> Tetrahydrofolate. Tetrahydrofolate + NADP+ <=> Dihydrofolate + NADPH + H+ (R00939, EC 1.5.1.3). Catalysed by dihydrofolate reductase: RZS28_18305.
- D-Glucose 1-phosphate => UDP-glucose. UTP + D-Glucose 1-phosphate <=> Diphosphate + UDP-glucose (R00289, EC 2.7.7.9). Catalysed by UTP--glucose-1-phosphate uridylyltransferase: galU (RZS28_06505).
- UDP-glucose => UDP-glucuronate. UDP-glucose + H2O + 2 NAD+ <=> UDP-glucuronate + 2 NADH + 2 H+ (R00286, EC 1.1.1.22). Catalysed by UDPglucose 6-dehydrogenase: RZS28_05880.
- D-Glyceraldehyde 3-phosphate => (5-Formylfuran-3-yl)methyl phosphate. (5-Formylfuran-3-yl)methyl phosphate + Orthophosphate + 2 H2O <=> 2 D-Glyceraldehyde 3-phosphate (R10935, EC 4.2.3.153). Catalysed by (5-formylfuran-3-yl)methyl phosphate synthase: RZS28_14075.
- [5-(Aminomethyl)furan-3-yl]methyl diphosphate + gamma-Glutamyltyramine => (4-{4-[2-(gamma-L-Glutamylamino)ethyl]phenoxymethyl}furan-2-yl)methanamine. [5-(Aminomethyl)furan-3-yl]methyl diphosphate + gamma-Glutamyltyramine <=> (4-{4-[2-(gamma-L-Glutamylamino)ethyl]phenoxymethyl}furan-2-yl)methanamine + Diphosphate (R11040, EC 2.5.1.131). Catalysed by (4-(4-[2-(gamma-L-glutamylamino)ethyl]phenoxymethyl)furan-2-yl)methanamine synthase: RZS28_14100.
- 8-Amino-7-(carboxyamino)nonanoate => Dethiobiotin. 8-Amino-7-(carboxyamino)nonanoate + ATP <=> Dethiobiotin + ADP + Orthophosphate (R12934, EC 6.3.3.3). Catalysed by dethiobiotin synthetase: bioD.
- Chorismate => 4-Amino-4-deoxychorismate. Chorismate + L-Glutamine <=> 4-Amino-4-deoxychorismate + L-Glutamate (R01716, EC 2.6.1.85). Catalysed by para-aminobenzoate synthetase component II: RZS28_14065; para-aminobenzoate synthetase component I: pabB (RZS28_14060).
- Phylloquinone => Phylloquinol. Phylloquinone + NADH + H+ <=> Phylloquinol + NAD+ (R03816, EC 1.6.5.2). Catalysed by NAD(P)H dehydrogenase (quinone): RZS28_12970, RZS28_19505; NAD(P)H dehydrogenase (quinone): wrbA (RZS28_18285).
- Heme => Heme O. Heme + H2O + trans,trans-Farnesyl diphosphate <=> Heme O + Diphosphate (R07411, EC 2.5.1.141). Catalysed by heme o synthase: RZS28_10335.
- Heme O => Heme A. Heme O + H2O + 2 Acceptor <=> Heme A + 2 Reduced acceptor (R07412, EC 1.17.99.9). Catalysed by heme a synthase: RZS28_14330.
- GTP => 7,8-Dihydroneopterin 3'-triphosphate. GTP + H2O <=> 7,8-Dihydroneopterin 3'-triphosphate + Formate (R00424, EC 3.5.4.16). Catalysed by GTP cyclohydrolase IA: folE (RZS28_15565).
- 7,8-Dihydroneopterin 3'-triphosphate => 6-Pyruvoyltetrahydropterin. 7,8-Dihydroneopterin 3'-triphosphate <=> 6-Pyruvoyltetrahydropterin + Triphosphate (R04286, EC 4.2.3.12). Catalysed by 6-pyruvoyltetrahydropterin/6-carboxytetrahydropterin synthase: queD (RZS28_03330), RZS28_11035.
- 4-Methyl-5-(2-phosphooxyethyl)thiazole + 4-Amino-5-hydroxymethyl-2-methylpyrimidine diphosphate => Thiamin monophosphate. 4-Amino-5-hydroxymethyl-2-methylpyrimidine diphosphate + 4-Methyl-5-(2-phosphooxyethyl)thiazole <=> Diphosphate + Thiamin monophosphate (R03223, EC 2.5.1.3). Catalysed by thiamine-phosphate pyrophosphorylase: RZS28_00215, RZS28_03370.
- Menaquinone => Menaquinol. Menaquinone + H+ + NADH <=> Menaquinol + NAD+ (R02964, EC 1.6.5.2). Catalysed by NAD(P)H dehydrogenase (quinone): RZS28_12970, RZS28_19505; NAD(P)H dehydrogenase (quinone): wrbA.
- NAD+ => NADP+. ATP + NAD+ <=> ADP + NADP+ (R00104, EC 2.7.1.23). Catalysed by NAD+ kinase: RZS28_10665.
- Dihydrofolate <=> Folate. Dihydrofolate + NAD+ <=> Folate + NADH + H+ (R02235, EC 1.5.1.3). Catalysed by dihydrofolate reductase: RZS28_18305.
- Folate => Tetrahydrofolate. Tetrahydrofolate + 2 NAD+ <=> Folate + 2 NADH + 2 H+ (R00937, EC 1.5.1.3). Catalysed by dihydrofolate reductase: RZS28_18305.
- Tetrahydrofolate <=> THF-L-glutamate. ATP + Tetrahydrofolate + L-Glutamate <=> ADP + Orthophosphate + THF-L-glutamate (R00942, EC 6.3.2.17). Catalysed by dihydrofolate synthase / folylpolyglutamate synthase: RZS28_03320.
- Folate => Tetrahydrofolate. Tetrahydrofolate + 2 NADP+ <=> Folate + 2 NADPH + 2 H+ (R00940, EC 1.5.1.3). Catalysed by dihydrofolate reductase: RZS28_18305.
- Dihydrofolate <=> Folate. Dihydrofolate + NADP+ <=> Folate + NADPH + H+ (R02236, EC 1.5.1.3). Catalysed by dihydrofolate reductase: RZS28_18305.
- UDP-glucuronate <=> UDP-D-galacturonate (R01385, EC 5.1.3.6). Catalysed by UDP-glucuronate 4-epimerase: RZS28_01970.
- 4-Amino-5-hydroxymethyl-2-methylpyrimidine => 4-Amino-2-methyl-5-(phosphooxymethyl)pyrimidine. ATP + 4-Amino-5-hydroxymethyl-2-methylpyrimidine <=> ADP + 4-Amino-2-methyl-5-(phosphooxymethyl)pyrimidine (R03471, EC 2.7.1.49). Catalysed by hydroxymethylpyrimidine/phosphomethylpyrimidine kinase: thiD.
- Enzyme N6-(dihydrolipoyl)lysine <=> Enzyme N6-(lipoyl)lysine. Enzyme N6-(dihydrolipoyl)lysine + NAD+ <=> Enzyme N6-(lipoyl)lysine + NADH + H+ (R07618, EC 1.8.1.4). Catalysed by dihydrolipoyl dehydrogenase: lpdA (RZS28_04595), lpdA (RZS28_16770).
- L-Methionine => S-Adenosyl-L-methionine. Orthophosphate + Diphosphate + S-Adenosyl-L-methionine <=> ATP + L-Methionine + H2O (R00177, EC 2.5.1.6). Catalysed by S-adenosylmethionine synthetase: metK (RZS28_08415).
- Nicotinamide => Nicotinate. Nicotinamide + H2O <=> Nicotinate + Ammonia (R01268, EC 3.5.1.19). Catalysed by nicotinamidase/pyrazinamidase: pncA (RZS28_05525).
- Nicotinate => Nicotinate D-ribonucleotide. Nicotinate D-ribonucleotide + Diphosphate + ADP + Orthophosphate <=> Nicotinate + 5-Phospho-alpha-D-ribose 1-diphosphate + ATP + H2O + H+ (R01724, EC 6.3.4.21). Catalysed by nicotinate phosphoribosyltransferase: RZS28_05530.
- Cob(I)alamin => Cobamide coenzyme. ATP + Cob(I)alamin <=> Triphosphate + Cobamide coenzyme (R01492, EC 2.5.1.17). Catalysed by cob(I)alamin adenosyltransferase: RZS28_13510; cob(I)alamin adenosyltransferase: cobO.
- 3-(4-Hydroxyphenyl)pyruvate => Homogentisate. 3-(4-Hydroxyphenyl)pyruvate + Oxygen <=> Homogentisate + CO2 (R02521, EC 1.13.11.27). Catalysed by 4-hydroxyphenylpyruvate dioxygenase: hppD (RZS28_03650).
- 7,8-Dihydromethanopterin => 5,6,7,8-Tetrahydromethanopterin. 5,6,7,8-Tetrahydromethanopterin + NADP+ <=> 7,8-Dihydromethanopterin + H+ + NADPH (R03388, EC 1.5.1.47). Catalysed by dihydromethanopterin reductase: RZS28_00775, RZS28_10565.
- L-Cysteine => [Enzyme]-S-sulfanylcysteine. [Enzyme]-cysteine + L-Cysteine <=> [Enzyme]-S-sulfanylcysteine + L-Alanine (R07460, EC 2.8.1.7). Catalysed by cysteine desulfurase: RZS28_06835, RZS28_13710.
- Reduced FMN => Dimethylbenzimidazole. Reduced FMN + Oxygen <=> Dimethylbenzimidazole + D-Erythrose 4-phosphate + H2O (R09083, EC 1.13.11.79). Catalysed by 5,6-dimethylbenzimidazole synthase: bluB (RZS28_06545).
- 7,8-Dihydrobiopterin => Tetrahydrobiopterin. Tetrahydrobiopterin + NADP+ <=> 7,8-Dihydrobiopterin + NADPH + H+ (R11765, EC 1.5.1.3). Catalysed by dihydrofolate reductase: RZS28_18305.
- THF-polyglutamate <=> THF-polyglutamate. ATP + THF-polyglutamate(n) + L-Glutamate <=> ADP + Orthophosphate + THF-polyglutamate(n+1) (R04241, EC 6.3.2.17). Catalysed by dihydrofolate synthase / folylpolyglutamate synthase: RZS28_03320.

Other genes on the map:
- folK (RZS28_14030): (GenBank) 2-amino-4-hydroxy-6-hydroxymethyldihydropteridine diphosphokinase [K00950; EC 2.7.6.3]

Modules complete in this genome:
- Adenine ribonucleotide biosynthesis, IMP => ADP,ATP (M00049)
- Pyrimidine ribonucleotide biosynthesis, UMP => UDP/UTP,CDP/CTP (M00052)
- C1-unit interconversion, prokaryotes (M00140)
- NAD biosynthesis, aspartate => quinolinate => NAD (M00115)
- Glutathione biosynthesis, glutamate => glutathione (M00118)
- Coenzyme A biosynthesis, pantothenate => CoA (M00120)
- Biotin biosynthesis, pimeloyl-ACP/CoA => biotin (M00123)
- Lipoic acid biosynthesis, plants and bacteria, octanoyl-ACP => dihydrolipoyl-E2/H (M00881)
- Molybdenum cofactor biosynthesis, GTP => molybdenum cofactor (M00880)
